One subsystem of EMBL GEMs Bacillus testis SIT10, a genome-scale metabolic model of Bacillus testis SIT10: 28 reactions and 36 genes.
The model file names no subsystems; reactions are grouped by the subsystem or pathway that their identifiers have in BiGG, VMH, KEGG or MetaCyc, so a group may be only a fragment of its pathway.

1. Acetylornithine deacetylase, EC 3.5.1.16
   N2-Acetyl-L-ornithine + H2O → Acetate + Ornithine  (cytosol)

2. Ornithine carbamoyltransferase, EC 2.1.3.3
   Carbamoyl phosphate + Ornithine ⇌ L-Citrulline + H+ + Phosphate  (cytosol)
   Genes: WP_050616695.1

3. Argininosuccinate synthase, EC 6.3.4.5
   L-Aspartate + ATP + L-Citrulline → AMP + N(omega)-(L-Arginino)succinate + H+ + Diphosphate  (cytosol)
   Genes: WP_050616810.1

4. Argininosuccinate lyase, EC 4.3.2.1
   N(omega)-(L-Arginino)succinate ⇌ L-Arginine + Fumarate  (cytosol)
   Genes: WP_050616045.1 or WP_082195532.1

5. Arginine decarboxylase, EC 4.1.1.19
   L-Arginine + H+ → Agmatine + CO2  (cytosol)
   Genes: WP_050614038.1

6. Agmatinase, EC 3.5.3.11
   Agmatine + H2O → Putrescine + Urea  (cytosol)
   Genes: WP_050614040.1

7. Putrescine Transaminase, EC 2.6.1.82
   2-Oxoglutarate + Putrescine → 4-Aminobutanal + L-Glutamate  (cytosol)

8. Aminobutyraldehyde dehydrogenase, EC 1.2.1.3
   4-Aminobutanal + H2O + NAD+ → 4-Aminobutanoate + 2 H+ + NADH  (cytosol)
   Genes: WP_050615072.1 or WP_050615191.1 or WP_050615654.1 or WP_075050789.1

9. N-acetylglutamate synthase, EC 2.3.1.1
   Acetyl-CoA + L-Glutamate → N-Acetyl-L-glutamate + CoA + H+  (cytosol)
   Genes: WP_050614296.1

10. Acetylglutamate kinase, EC 2.7.2.8
   N-Acetyl-L-glutamate + ATP → N-Acetyl-L-glutamyl 5-phosphate + ADP  (cytosol)
   Genes: WP_050614297.1

11. N-acetyl-g-glutamyl-phosphate reductase, EC 1.2.1.38
   N-Acetyl-L-glutamate 5-semialdehyde + NADP+ + Phosphate ⇌ N-Acetyl-L-glutamyl 5-phosphate + H+ + NADPH  (cytosol)
   Genes: WP_050614295.1

12. Acetylornithine transaminase, EC 2.6.1.11
   N2-Acetyl-L-ornithine + 2-Oxoglutarate ⇌ N-Acetyl-L-glutamate 5-semialdehyde + L-Glutamate  (cytosol)
   Genes: WP_050614298.1

13. Glutamate 5-kinase, EC 2.7.2.11
   ATP + L-Glutamate → ADP + L-Glutamate 5-phosphate  (cytosol)
   Genes: WP_050615127.1

14. Glutamate-5-semialdehyde dehydrogenase, EC 1.2.1.41
   L-Glutamate 5-phosphate + H+ + NADPH → L-Glutamate 5-semialdehyde + NADP+ + Phosphate  (cytosol)
   Genes: WP_050615126.1

15. L-glutamate 5-semialdehyde dehydratase (spontaneous)
   L-Glutamate 5-semialdehyde → 1-Pyrroline-5-carboxylate + H+ + H2O  (cytosol)
   Genes: none (spontaneous)

16. 1-pyrroline-5-carboxylate dehydrogenase, EC 1.5.1.12
   1-Pyrroline-5-carboxylate + 2 H2O + NAD+ → L-Glutamate + H+ + NADH  (cytosol)
   Genes: WP_050613891.1

17. Pyrroline-5-carboxylate reductase, EC 1.5.1.2
   1-Pyrroline-5-carboxylate + 2 H+ + NADPH → NADP+ + L-Proline  (cytosol)
   Genes: WP_050613941.1 or WP_050615667.1 or WP_050615838.1

18. Proline dehydrogenase, EC 1.5.99.8
   FAD + L-Proline → 1-Pyrroline-5-carboxylate + FADH2 + H+  (cytosol)
   Genes: WP_050616524.1

19. Pyrroline-5-carboxylate reductase(nadh), EC 1.5.99.8
   1-Pyrroline-5-carboxylate + 2 H+ + NADH → NAD+ + L-Proline  (cytosol)
   Genes: WP_050613941.1

20. Spermidine synthase, EC 2.5.1.16
   S-Adenosylmethioninamine + Putrescine → 5-Methylthioadenosine + H+ + Spermidine  (cytosol)
   Genes: WP_050614039.1 or WP_050616849.1

21. Methylthioadenosine nucleosidase, EC 3.2.2.9
   5-Methylthioadenosine + H2O → 5-Methylthio-D-ribose + Adenine  (cytosol)
   Genes: WP_050615853.1

22. Ornithine Decarboxylase, EC 4.1.1.17
   H+ + Ornithine → CO2 + Putrescine  (cytosol)
   Genes: WP_050614038.1

23. Ornithine transaminase, EC 2.6.1.13
   2-Oxoglutarate + Ornithine → L-Glutamate + L-Glutamate 5-semialdehyde  (cytosol)
   Genes: WP_050613471.1

24. Adenosylmethionine decarboxylase, EC 4.1.1.50
   S-Adenosyl-L-methionine + H+ → S-Adenosylmethioninamine + CO2  (cytosol)
   Genes: WP_050616017.1

25. Aminopeptidase (pro-gly)
   H2O + L-Prolinylglycine → Glycine + L-Proline  (cytosol)
   Genes: WP_050616236.1 or WP_050616785.1

26. Carbamoyl-phosphate synthase (glutamine-hydrolysing), EC 6.3.5.5
   2 ATP + L-Glutamine + H2O + Bicarbonate → 2 ADP + Carbamoyl phosphate + L-Glutamate + 2 H+ + Phosphate  (cytosol)
   Genes: (WP_050614299.1 and WP_050614300.1) or (WP_050614711.1 and WP_050614712.1)

27. Succinate-semialdehyde dehydrogenase (NAD), EC 1.2.1.24
   H2O + NAD+ + Succinic semialdehyde → 2 H+ + NADH + Succinate  (cytosol)
   Genes: WP_050613707.1 or WP_075050789.1 or WP_082195547.1

28. Succinate-semialdehyde dehydrogenase (NADP), EC 1.2.1.79
   H2O + NADP+ + Succinic semialdehyde → 2 H+ + NADPH + Succinate  (cytosol)
   Genes: WP_050613707.1 or WP_050614931.1 or WP_050616185.1 or WP_075050789.1 or WP_082195547.1

Genes: WP_050615072.1, WP_050615191.1, WP_050615654.1, WP_075050789.1, WP_050614297.1, WP_050614296.1, WP_050614298.1, WP_050616017.1, WP_050614040.1, WP_050614295.1, WP_050616236.1, WP_050616785.1, WP_050614038.1, WP_050616045.1, WP_082195532.1, WP_050616810.1, WP_050614299.1, WP_050614300.1, WP_050614711.1, WP_050614712.1, WP_050615126.1, WP_050615127.1, WP_050615853.1, WP_050616695.1, WP_050613471.1, WP_050613891.1, WP_050613941.1, WP_050615667.1, WP_050615838.1, WP_050616524.1, WP_050614039.1, WP_050616849.1, WP_050613707.1, WP_082195547.1, WP_050614931.1, WP_050616185.1

Subsystem: Arginine and proline metabolism